AGORA2 Enterococcus faecalis B2391: Ubiquinone and other terpenoid-quinone biosynthesis
Organism: Enterococcus faecalis B2391
24 reactions and 11 genes.

- chorismate → 4-hydroxybenzoate + Pyruvate in the cytosol. Chorismate pyruvate lyase (EC 4.1.3.40), no gene assigned.
- 4-hydroxybenzoate + all-trans-Octaprenyl diphosphate → 3-Octaprenyl-4-hydroxybenzoate + Diphosphate in the cytosol. Hydroxybenzoate octaprenyltransferase (EC 2.5.1.39), no gene assigned.
- 3-Octaprenyl-4-hydroxybenzoate + proton → 2-Octaprenylphenol + Carbon dioxide in the cytosol. Octaprenyl-hydroxybenzoate decarboxylase (EC 4.1.1.-), no gene assigned.
- 2-Octaprenylphenol + 2 ATP + 3 Water + Nicotinamide adenine dinucleotide → 2-Octaprenyl-6-hydroxyphenol + 2 ADP + 3 proton + Nicotinamide adenine dinucleotide - reduced + 2 hydrogenphosphate in the cytosol. 2-Octaprenylphenol hydroxylase (anaerobic), no gene assigned.
- 2-Octaprenyl-6-hydroxyphenol + S-Adenosyl-L-methionine → 2-Octaprenyl-6-methoxyphenol + S-Adenosyl-L-homocysteine + proton in the cytosol. 2-octaprenyl-6-hydroxyphenol methylase (EC 2.1.1.222, 2.1.1.64), no gene assigned.
- 2-Octaprenyl-6-methoxyphenol + 2 ATP + 3 Water + Nicotinamide adenine dinucleotide → 2-Octaprenyl-6-methoxy-1,4-benzoquinol + 2 ADP + 3 proton + Nicotinamide adenine dinucleotide - reduced + 2 hydrogenphosphate in the cytosol. 2-octaprenyl-6-methoxyphenol hydroxylase (anaerobic) (EC 1.14.13.-), no gene assigned.
- 2-Octaprenyl-6-methoxy-1,4-benzoquinol + S-Adenosyl-L-methionine → 2-Octaprenyl-3-methyl-6-methoxy- 1,4-benzoquinol + S-Adenosyl-L-homocysteine + proton in the cytosol. 2-Octaprenyl-6-methoxy-benzoquinol methylase (EC 2.1.1.201), no gene assigned.
- 2-Octaprenyl-3-methyl-6-methoxy- 1,4-benzoquinol + 2 ATP + 3 Water + Nicotinamide adenine dinucleotide → 2-Octaprenyl-3-methyl-5-hydroxy-6-methoxy-1,4-benzoquinol + 2 ADP + 3 proton + Nicotinamide adenine dinucleotide - reduced + 2 hydrogenphosphate in the cytosol. 2-Octaprenyl-3-methyl-6-methoxy-1,4-benzoquinol hydroxylase (anaerobic) (EC 1.14.13.-), no gene assigned.
- 2-Octaprenyl-3-methyl-5-hydroxy-6-methoxy-1,4-benzoquinol + S-Adenosyl-L-methionine → S-Adenosyl-L-homocysteine + proton + Ubiquinol-8 in the cytosol. 3-Dimethylubiquinonol 3-methyltransferase (EC 2.1.1.64), no gene assigned.
- S-Adenosyl-L-homocysteine + Menaquinol 7 + Nicotinamide adenine dinucleotide phosphate → 2-Demethylmenaquinone 7 + S-Adenosyl-L-methionine + Nicotinamide adenine dinucleotide phosphate - reduced in the cytosol. S-adenosylmethione,2-demthylmenaquinone methyltransferase (menaquinone 7), no gene assigned.
- 2-Demethylmenaquinone 7 + Carbon dioxide + Nicotinamide adenine dinucleotide - reduced + Diphosphate → 1,4-Dihydroxy-2-naphthoate + all-trans-Heptaprenyl diphosphate + Nicotinamide adenine dinucleotide in the cytosol. 1,4-dihydroxy-2-naphthoate polyprenyltransferase (EC 2.5.1.74), no gene assigned.
- 1,4-Dihydroxy-2-naphthoate + all-trans-Octaprenyl diphosphate → 2-Demethylmenaquinone 8 + Carbon dioxide + proton + Diphosphate in the cytosol. 1,4-dihydroxy-2-naphthoate octaprenyltransferase, encoded by 1157356.3.1969.peg or 1157356.3.3078.peg.
- 2-Demethylmenaquinone 8 + S-Adenosyl-L-methionine ⇌ S-Adenosyl-L-homocysteine + proton + Menaquinone 8 in the cytosol. S-adenosylmethione:2-demthylmenaquinone methyltransferase (menaquinone 8), no gene assigned.
- 1,4-Dihydroxy-2-naphthoate + proton + all-trans-Octaprenyl diphosphate → 2-Demethylmenaquinol 8 + Carbon dioxide + Diphosphate in the cytosol. 1,4-dihydroxy-2-naphthoate octaprenyltransferase (EC 2.5.1.74), no gene assigned.
- 2-Demethylmenaquinol 8 + S-Adenosyl-L-methionine → S-Adenosyl-L-homocysteine + proton + Menaquinol 8 in the cytosol. S-adenosylmethione:2-demthylmenaquinole methyltransferase (menaquinone 8) (EC 2.1.1.163), no gene assigned.
- 2-Oxoglutarate + proton + Isochorismate ⇌ 2-Succinyl-6-hydroxy-2,4-cyclohexadiene-1-carboxylate + Carbon dioxide + Pyruvate in the cytosol. 2 succinyl 6 hydroxy 2 4 cyclohexadiene 1 carboxylate synthase (EC 4.2.99.20, 2.2.1.9), no gene assigned.
- 2-Succinyl-6-hydroxy-2,4-cyclohexadiene-1-carboxylate → Water + o-Succinylbenzoate in the cytosol. O-succinylbenzoate-CoA synthase (EC 4.2.1.-), encoded by 1157356.3.432.peg or 1157356.3.830.peg.
- ATP + Coenzyme A + o-Succinylbenzoate → AMP + Diphosphate + O-Succinylbenzoyl-CoA in the cytosol. o-succinylbenzoate-CoA ligase (EC 6.2.1.26), encoded by 1157356.3.428.peg.
- proton + O-Succinylbenzoyl-CoA → 1,4-Dihydroxy-2-naphthoyl-CoA + Water in the cytosol. 1,4-dihydroxy-2-naphthoyl-CoA synthase, encoded by S9U_RS06235.
- 1,4-Dihydroxy-2-naphthoyl-CoA + Water → Coenzyme A + 1,4-Dihydroxy-2-naphthoate + proton in the cytosol. 1,4-dihydroxy-2-naphthoyl-CoA hydrolase, encoded by 1157356.3.426.peg.
- O-Succinylbenzoyl-CoA → Coenzyme A + 1,4-Dihydroxy-2-naphthoate in the cytosol. naphthoate synthase (EC 4.1.3.36), encoded by 1157356.3.427.peg.
- chorismate ⇌ Isochorismate in the cytosol. isochorismate synthase (EC 5.4.99.6), encoded by 1157356.3.429.peg.
- 2-Oxoglutarate + proton + Isochorismate → 2-Succinyl-5-enolpyruvyl-6-hydroxy-3-cyclohexene-1-carboxylate + Carbon dioxide in the cytosol. 2-succinyl-5-enolpyruvyl-6-hydroxy-3-cyclohexene-1-carboxylic-acid synthase (EC 2.2.1.9), encoded by 1157356.3.430.peg.
- 2-Succinyl-5-enolpyruvyl-6-hydroxy-3-cyclohexene-1-carboxylate → 2-Succinyl-6-hydroxy-2,4-cyclohexadiene-1-carboxylate + Pyruvate in the cytosol. 2-succinyl-6-hydroxy-2,4-cyclohexadiene-1-carboxylate synthase (EC 4.2.99.20), encoded by 1157356.3.431.peg.